Aminosugar metabolism in Enterococcus faecalis 7430821 4
Subsystem of AGORA2 Enterococcus faecalis 7430821 4, a genome-scale metabolic model of Enterococcus faecalis 7430821 4, version 2.01. It holds 12 reactions and 16 genes.

1. N-Acetylglucosamine Kinase (ACGAMK), EC 2.7.1.59
   N-acetyl-D-glucosamine + ATP => N-acetyl-D-glucosamine 6-phosphate(2-) + ADP + proton  (cytosol)

2. N-Acetylglucosamine-6-Phosphate Deacetylase (AGDC), EC 3.5.1.25
   N-acetyl-D-glucosamine 6-phosphate(2-) + Water => Acetate + D-Glucosamine 6-phosphate  (cytosol)
   Genes: QAA_RS14540 or QAA_RS09495

3. Glucosamine-6-Phosphate Deaminase (G6PDA), EC 3.5.99.6
   D-Glucosamine 6-phosphate + Water => D-Fructose 6-phosphate + Ammonium  (cytosol)
   Genes: QAA_RS17130 or QAA_RS17055

4. Glutamine-Fructose-6-Phosphate Transaminase (GF6PTA), EC 2.6.1.16
   D-Fructose 6-phosphate + L-glutamine => D-Glucosamine 6-phosphate + L-glutamate  (cytosol)
   Genes: 1151208.3.515.peg

5. N-acetylmannosamine 6-phosphate epimerase (AMANAPEr), EC 5.1.3.9
   N-acetyl-D-mannosamine 6-phosphate(2-) <=> N-acetyl-D-glucosamine 6-phosphate(2-)  (cytosol)
   Genes: QAA_RS13400

6. UDP-N-Acetylglucosamine Diphosphorylase (UAGDP), EC 2.7.7.23
   N-Acetyl-D-glucosamine 1-phosphate + proton + UTP => Diphosphate + UDP-N-acetyl-alpha-D-glucosamine(2-)  (cytosol)
   Genes: 1151208.3.2460_5_4.peg

7. UDP-N-acetylglucosamine 2-epimerase (UAG2E), EC 5.1.3.14
   UDP-N-acetyl-alpha-D-glucosamine(2-) <=> UDP-N-acetyl-D-mannosamine  (cytosol)
   Genes: QAA_RS15040

8. beta-1,4-N-acetylmannosaminyltransferase (UACMAMAT), EC 2.4.1.187
   UDP-N-acetyl-D-mannosamine + Undecaprenyl diphospho N-acetyl-glucosamine <=> N-Acetyl-beta-D-mannosaminyl-1,4-N-acetyl-D- glucosaminyldiphosphoundecaprenol + proton + UDP  (cytosol)
   Genes: QAA_RS10200

9. UDP-N-acetyl-D-glucosamine 2-epimerase (Hydrolysis) (UAG2EMA), EC 3.2.1.183, 5.1.3.14, 5.1.3.7
   Water + UDP-N-acetyl-alpha-D-glucosamine(2-) <=> N-acetyl-D-mannosamine + proton + UDP  (cytosol)
   Genes: QAA_RS15040

10. UDP-N-Acetylglucosamine 4-Epimerase (UAG4E), EC 5.1.3.7
   UDP-N-acetyl-alpha-D-glucosamine(2-) <=> UDP-N-acetyl-D-galactosamine(2-)  (cytosol)
   Genes: QAA_RS03620 or QAA_RS10700 or QAA_RS05895 or QAA_RS12875

11. UDP-N-acetylglucosamine 1-carboxyvinyltransferase (EC 2.5.1.7) (UAGCVT_r)
   Phosphoenolpyruvate + UDP-N-acetyl-alpha-D-glucosamine(2-) <=> hydrogenphosphate + UDP-N-acetyl-3-O-(1-carboxyvinyl)-D-glucosamine  (cytosol)
   Genes: QAA_RS10220 or QAA_RS04440

12. UDPgalactopyranose mutase (UDPGALM), EC 5.4.99.9
   UDP-D-galactose(2-) => UDP-D-galacto-1,4-furanose  (cytosol)
   Genes: QAA_RS04835

Genes: QAA_RS14540, QAA_RS09495, QAA_RS13400, QAA_RS17130, QAA_RS17055, 1151208.3.515.peg, QAA_RS10200, QAA_RS15040, QAA_RS03620, QAA_RS10700, QAA_RS05895, QAA_RS12875, QAA_RS10220, QAA_RS04440, 1151208.3.2460_5_4.peg, QAA_RS04835